One subsystem of Path2Models BMID000000141118, a genome-scale metabolic model of Rhodoferax ferrireducens (strain DSM 15236 / ATCC BAA-621 / T118): 36 reactions and 65 genes.
The model assigns no subsystems; reactions are grouped by the KEGG pathway of their KEGG reaction, so a group may be only a fragment of its pathway. Arrows are two-way because the pipeline did not curate directions.

1. ATP:L-aspartate 4-phosphotransferase, EC 2.7.2.4
   ATP + L-aspartate(1-) ⇌ 4-phosphonato-L-aspartic acid(2-) + ADP  (intracellular)
   Genes: Rfer_1353 or MetaCyc_GHU9_1358_MONOMER
   KEGG R00480

2. L-Aspartate-4-semialdehyde:NADP+ oxidoreductase (phosphorylating), EC 1.2.1.11
   H(+) + 4-phosphonato-L-aspartic acid(2-) + NADPH ⇌ L-aspartate 4-semialdehyde + NADP(+) + phosphate  (intracellular)
   Genes: Rfer_1792 or MetaCyc_GHU9_1811_MONOMER
   KEGG R02291

3. L-Homoserine:NAD+ oxidoreductase, EC 1.1.1.3
   H(+) + NADH(2-) + L-aspartate 4-semialdehyde ⇌ L-homoserine zwitterion + NAD(+)  (intracellular)
   Genes: Rfer_1912
   KEGG R01773

4. ATP:L-homoserine O-phosphotransferase, EC 2.7.1.39
   H(+) + O-phosphonato-L-homoserine(2-) + ADP ⇌ ATP + L-homoserine zwitterion  (intracellular)
   Genes: Rfer_0818 or Rfer_1323 or MetaCyc_GHU9_1327_MONOMER
   KEGG R01771

5. L-homoserine:NADP+ oxidoreductase, EC 1.1.1.3
   H(+) + L-aspartate 4-semialdehyde + NADPH ⇌ L-homoserine zwitterion + NADP(+)  (intracellular)
   Genes: Rfer_1912 or MetaCyc_GHU9_1931_MONOMER
   KEGG R01775

6. p-Cumic alcohol:NADP+ oxidoreductase, EC 1.2.1.8
   H2O + betaine aldehyde + NADP(+) ⇌ 2 H(+) + betaine + NADPH  (intracellular)
   Genes: Rfer_0986
   KEGG R02566

7. p-cumic alcohol:NAD+ oxidoreductase, EC 1.2.1.3, 1.2.1.8
   H2O + betaine aldehyde + NAD(+) ⇌ 2 H(+) + NADH(2-) + betaine  (intracellular)
   Genes: Rfer_0986 or MetaCyc_GHU9_989_MONOMER or MetaCyc_GHU9_3628_MONOMER
   KEGG R02565

8. Trimethylaminoacetate:L-homosysteine S-methyltransferase, EC 2.1.1.5
   homocysteine zwitterion + betaine ⇌ N,N-dimethylglycine zwitterion + L-methionine zwitterion  (intracellular)
   Genes: Rfer_0460 or Rfer_0466
   KEGG R02821

9. 3-Phospho-D-glycerate:NAD+ 2-oxidoreductase, EC 1.1.1.95
   H(+) + NADH(2-) + 3-phospho-hydroxypyruvate ⇌ 3-phospho-D-glycerate + NAD(+)  (intracellular)
   Genes: Rfer_1867 or Rfer_2996 or MetaCyc_GHU9_1886_MONOMER
   KEGG R01513

10. 2-Phospho-D-glycerate 2,3-phosphomutase, EC 5.4.2.1, 5.4.2.4
   3-phospho-D-glycerate ⇌ 2-phospho-D-glycerate  (intracellular)
   Genes: Rfer_0816 or Rfer_1309 or MetaCyc_GHU9_819_MONOMER or MetaCyc_GHU9_2638_MONOMER or MetaCyc_GHU9_3790_MONOMER or MetaCyc_GHU9_1313_MONOMER
   KEGG R01518

11. ATP:(R)-glycerate 2-phosphotransferase, EC 2.7.1.165, 2.7.1.31
   H(+) + 2-phospho-D-glycerate + ADP ⇌ D-glycerate + ATP  (intracellular)
   Genes: MetaCyc_GHU9_2353_MONOMER
   KEGG R08572

12. D-Glycerate:NAD+ 2-oxidoreductase, EC 1.1.1.26, 1.1.1.29, 1.1.1.79, 1.1.1.81
   H(+) + NADH(2-) + 3-hydroxypyruvate ⇌ D-glycerate + NAD(+)  (intracellular)
   Genes: Rfer_2329 or Rfer_3829
   KEGG R01388

13. D-Glycerate:NADP+ 2-oxidoreductase, EC 1.1.1.79, 1.1.1.81, 1.1.1.92
   H(+) + 3-hydroxypyruvate + NADPH ⇌ D-glycerate + NADP(+)  (intracellular)
   Genes: Rfer_2329 or Rfer_3829 or MetaCyc_GHU9_2353_MONOMER
   KEGG R01392

14. R08558, EC 1.1.1.-, 1.1.1.1
   H(+) + betaine aldehyde + NADPH ⇌ NADP(+) + choline  (intracellular)
   Genes: Rfer_3918
   KEGG R08558

15. choline:acceptor 1-oxidoreductase, EC 1.1.99.1
   choline + an oxidized electron acceptor ⇌ AH2 + betaine aldehyde  (intracellular)
   Genes: Rfer_3918 or MetaCyc_GHU9_574_MONOMER
   KEGG R01025

16. R08557, EC 1.1.1.-, 1.1.1.1, 1.1.99.1
   H(+) + NADH(2-) + betaine aldehyde ⇌ NAD(+) + choline  (intracellular)
   Genes: Rfer_3918
   KEGG R08557

17. dihydrolipoylprotein:NAD+ oxidoreductase, EC 1.8.1.4
   H(+) + NADH(2-) + lipoylprotein ⇌ dihydrolipoylprotein + NAD(+)  (intracellular)
   Genes: Rfer_0181 or Rfer_2214 or Rfer_2319
   KEGG R03815

18. S-aminomethyldihydrolipoylprotein:(6S)-tetrahydrofolate aminomethyltransferase (ammonia-forming), EC 2.1.2.10
   NH4(+) + dihydrolipoylprotein + (6R)-5,10-methylenetetrahydrofolate ⇌ (6S)-5,6,7,8-tetrahydrofolate + S(8)-aminomethyldihydrolipoylprotein  (intracellular)
   Genes: Rfer_3019 or Rfer_2658
   KEGG R04125

19. glycine:lipoylprotein oxidoreductase (decarboxylating and acceptor-aminomethylating), EC 1.4.4.2
   CO(2) + S(8)-aminomethyldihydrolipoylprotein ⇌ glycine + lipoylprotein  (intracellular)
   Genes: Rfer_3021
   KEGG R03425

20. L-Allothreonine acetaldehyde-lyase, EC 4.1.2.48, 4.1.2.49, 4.1.2.5
   glycine + acetaldehyde ⇌ L-allothreonine zwitterion  (intracellular)
   Genes: Rfer_3604
   KEGG R06171

21. sarcosine:oxygen oxidoreductase (demethylating), EC 1.5.3.1
   H2O + sarcosine + dioxygen ⇌ hydrogen peroxide + glycine + formaldehyde  (intracellular)
   Genes: Rfer_0884
   KEGG R00610

22. sarcosine:electron-transfer flavoprotein oxidoreductase (demethylating), EC 1.5.8.3
   H2O + Electron-transferring flavoprotein + sarcosine ⇌ a reduced electron-transfer flavoprotein + glycine + formaldehyde  (intracellular)
   Genes: Rfer_0884
   KEGG R00611

23. 5,10-Methylenetetrahydrofolate:glycine hydroxymethyltransferase, EC 2.1.2.1
   (6R)-5,10-methylenetetrahydrofolate + H2O + glycine ⇌ L-serine + (6S)-5,6,7,8-tetrahydrofolate  (intracellular)
   Genes: Rfer_2658 or Rfer_3019 or MetaCyc_GHU9_2687_MONOMER
   KEGG R00945

24. O-phospho-L-serine phosphohydrolase, EC 3.1.3.2, 3.1.3.26, 3.1.3.3, 3.1.3.8
   H2O + O-phospho-L-serine ⇌ L-serine + phosphate  (intracellular)
   Genes: Rfer_0818 or Rfer_1329 or MetaCyc_GHU9_821_MONOMER or MetaCyc_GHU9_1333_MONOMER
   KEGG R00582

25. L-serine ammonia-lyase, EC 4.2.1.13, 4.3.1.15, 4.3.1.17, 4.3.1.19
   NH4(+) + pyruvate ⇌ L-serine  (intracellular)
   Genes: Rfer_1084 or Rfer_0344 or Rfer_0733 or MetaCyc_GHU9_1087_MONOMER
   KEGG R00220

26. CDP-diacylglycerol:L-serine 3-phosphatidyltransferase, EC 2.7.8.8
   H(+) + CMP + 3-sn-phosphatidyl-L-serine ⇌ a CDP-diacylglycerol + L-serine  (intracellular)
   Genes: Rfer_2496 or Rfer_3325 or MetaCyc_GHU9_2525_MONOMER or MetaCyc_GHU9_3367_MONOMER
   KEGG R01800

27. L-serine hydro-lyase [adding 1-C-(indol-3-yl)glycerol 3-phosphate; L-tryptophan and glyceraldehyde-3-phosphate-forming], EC 4.2.1.20
   H2O + D-glyceraldehyde 3-phosphate + L-tryptophan zwitterion ⇌ L-serine + (1S,2R)-1-C-(indol-3-yl)glycerol 3-phosphate(2-)  (intracellular)
   Genes: Rfer_1328 or Rfer_1787 or Rfer_1788 or MetaCyc_GHU9_1332_MONOMER or MetaCyc_GHU9_1806_MONOMER or MetaCyc_GHU9_1807_MONOMER
   KEGG R02722

28. L-Serine:glyoxylate aminotransferase, EC 2.6.1.45
   L-serine + glyoxylate ⇌ glycine + 3-hydroxypyruvate  (intracellular)
   Genes: Rfer_2658
   KEGG R00588

29. L-threonine acetaldehyde-lyase (glycine-forming), EC 4.1.2.48, 4.1.2.5
   glycine + acetaldehyde ⇌ L-threonine zwitterion  (intracellular)
   Genes: Rfer_3604 or MetaCyc_GHU9_3652_MONOMER
   KEGG R00751

30. L-threonine ammonia-lyase (2-oxobutanoate-forming), EC 4.3.1.19
   NH4(+) + 2-oxobutanoate ⇌ L-threonine zwitterion  (intracellular)
   Genes: Rfer_0344 or Rfer_0733 or MetaCyc_GHU9_736_MONOMER or MetaCyc_GHU9_345_MONOMER
   KEGG R00996

31. O-phospho-L-homoserine phosphate-lyase (adding water;L-threonine-forming), EC 4.2.3.1, 4.2.99.2
   O-phosphonato-L-homoserine(2-) + H2O ⇌ L-threonine zwitterion + phosphate  (intracellular)
   Genes: Rfer_1913 or MetaCyc_GHU9_1932_MONOMER
   KEGG R01466

32. L-threonine:NAD+ oxidoreductase, EC 1.1.1.103
   2 H(+) + NADH(2-) + L-2-amino-3-oxobutanoate ⇌ L-threonine zwitterion + NAD(+)  (intracellular)
   Genes: MetaCyc_GHU9_121_MONOMER
   KEGG R01465

33. 3-Phosphoserine:2-oxoglutarate aminotransferase, EC 2.6.1.52
   2-oxoglutarate + O-phospho-L-serine ⇌ 3-phospho-hydroxypyruvate + L-glutamate  (intracellular)
   Genes: Rfer_1570 or MetaCyc_GHU9_1585_MONOMER
   KEGG R04173

34. D-serine ammonia-lyase, EC 4.3.1.18
   NH4(+) + pyruvate ⇌ D-serine zwitterion  (intracellular)
   Genes: Rfer_0929 or MetaCyc_GHU9_932_MONOMER or MetaCyc_GHU9_967_MONOMER
   KEGG R00221

35. aminoacetone:oxygen oxidoreductase(deaminating), EC 1.4.3.21, 1.4.3.4
   NH4(+) + hydrogen peroxide + methylglyoxal ⇌ ammonioacetone + H2O + dioxygen  (intracellular)
   KEGG R02529

36. Creatine amidinohydrolase, EC 3.5.3.3
   H2O + creatine zwitterion ⇌ urea + sarcosine  (intracellular)
   KEGG R01566

Genes: Rfer_0816, Rfer_1309, MetaCyc_GHU9_819_MONOMER, MetaCyc_GHU9_2638_MONOMER, MetaCyc_GHU9_3790_MONOMER, MetaCyc_GHU9_1313_MONOMER, Rfer_3918, MetaCyc_GHU9_574_MONOMER, Rfer_0986, MetaCyc_GHU9_989_MONOMER, MetaCyc_GHU9_3628_MONOMER, Rfer_1867, Rfer_2996, MetaCyc_GHU9_1886_MONOMER, Rfer_3604, Rfer_1353, MetaCyc_GHU9_1358_MONOMER, Rfer_1570, MetaCyc_GHU9_1585_MONOMER, Rfer_0884, Rfer_0818, Rfer_1329, MetaCyc_GHU9_821_MONOMER, MetaCyc_GHU9_1333_MONOMER, Rfer_2658, Rfer_3019, MetaCyc_GHU9_2687_MONOMER, Rfer_0344, Rfer_0733, MetaCyc_GHU9_736_MONOMER, MetaCyc_GHU9_345_MONOMER, MetaCyc_GHU9_3652_MONOMER, Rfer_1913, MetaCyc_GHU9_1932_MONOMER, Rfer_1792, MetaCyc_GHU9_1811_MONOMER, Rfer_1084, MetaCyc_GHU9_1087_MONOMER, Rfer_1323, MetaCyc_GHU9_1327_MONOMER, Rfer_3021, Rfer_1912, MetaCyc_GHU9_1931_MONOMER, Rfer_0929, MetaCyc_GHU9_932_MONOMER, MetaCyc_GHU9_967_MONOMER, Rfer_2329, Rfer_3829, MetaCyc_GHU9_2353_MONOMER, Rfer_0181, Rfer_2214, Rfer_2319, Rfer_2496, Rfer_3325, MetaCyc_GHU9_2525_MONOMER, MetaCyc_GHU9_3367_MONOMER, Rfer_1328, Rfer_1787, Rfer_1788, MetaCyc_GHU9_1332_MONOMER, MetaCyc_GHU9_1806_MONOMER, MetaCyc_GHU9_1807_MONOMER, Rfer_0460, Rfer_0466, MetaCyc_GHU9_121_MONOMER

Subsystem: Glycine, serine and threonine metabolism